Pathway: ABC transporters - Brucella suis VBI22
KEGG pathway bsv02010
Organism: Brucella suis VBI22 (Prokaryotes > Bacteria > Alphaproteobacteria > Brucella)
Projected from a reference pathway through KEGG orthologs, so not all of it need apply to this organism.
Class: Environmental Information Processing > Membrane transport

Interactions and regulation (reference wiring, genes placed by orthology):
Sulfate/Thiosulfate is linked to the complex of BSVBI22_A0110 [cysA] + cysW-1/cysW-2 + BSVBI22_A0108 [cysU]/BSVBI22_A1325 [cysU] + BSVBI22_A1326 [cysP]/BSVBI22_A0107 [cysP] (relation type not given).
Orthophosphate is linked to the complex of pstB + BSVBI22_A2136 [pstA] + pstC + BSVBI22_A2134 [pstS] (relation type not given).
Alkanesulfonate is linked to the complex of BSVBI22_B0282 [ssuB]/BSVBI22_B1177 [ssuB] + BSVBI22_B0281 [ssuC]/BSVBI22_B1178 [ssuC] + BSVBI22_B0280 [ssuA]/BSVBI22_B1176 [ssuA] (relation type not given).
4-Amino-5-hydroxymethyl-2-methylpyrimidine/N-Formyl-4-amino-5-aminomethyl-2-methylpyrimidine is linked to the complex of BSVBI22_A0211 [thiX] + BSVBI22_A0213 [thiY] (relation type not given).
Thiamine is linked to the complex of BSVBI22_A1755 [thiQ] + thiP + tbpA (relation type not given).
Fe3+ is linked to the complex of BSVBI22_B0693 [afuC]/BSVBI22_B0710 [afuC] + BSVBI22_B0691 [afuB]/BSVBI22_B0711 [afuB] + BSVBI22_B0692 [afuA]/BSVBI22_B0712 [afuA] (relation type not given).
Molybdate is linked to the complex of modC + modB + modA (relation type not given).
L-Cystine is linked to the complex of BSVBI22_B0676 [tcyC] + BSVBI22_B0675 [tcyB] + fliY (relation type not given).
L-Amino acid is linked to the complex of BSVBI22_A0741 [aapP]/BSVBI22_A1955 [aapP] + BSVBI22_A0740 [aapM] + BSVBI22_A0739 [aapQ] + BSVBI22_A0737 [aapJ]/BSVBI22_B0939 [aapJ] (relation type not given).
Mannopine is linked to the complex of BSVBI22_B1096 [attB] + BSVBI22_B1097 [attA2] (relation type not given).
Putrescine is linked to the complex of BSVBI22_A1603 [potI] + BSVBI22_A1605 [potG] + BSVBI22_A1606 [potF] + BSVBI22_A1604 [potH] (relation type not given).
Maltose/Maltodextrin is linked to BSVBI22_B0303 [malK] group (BSVBI22_B0303 [malK], BSVBI22_B0516 [malK], BSVBI22_A0238 [msmX], BSVBI22_B0737 [msmX], BSVBI22_B1173 [msmX]) (relation type not given).
Betaine/Choline/L-Proline is linked to the complex of BSVBI22_A1575 [proV]/BSVBI22_B0732 [proV] + BSVBI22_A1574 [proW]/BSVBI22_B0731 [proW] + BSVBI22_A1573 [proX]/BSVBI22_B0730 [proX] (relation type not given).
Betaine/Choline/L-Proline is linked to the complex of BSVBI22_A0223 [opuA] + BSVBI22_A0222 [opuBD]/BSVBI22_A0224 [opuBD] + BSVBI22_A0225 [opuC] (relation type not given).
Galactose oligosaccharide/Cyclomaltodextrin/Maltodextrin is linked to BSVBI22_B0303 [malK] group (relation type not given).
L-Valine/L-Leucine/L-Isoleucine is linked to the complex of BSVBI22_B0028 [livF] group (BSVBI22_B0028 [livF], BSVBI22_B0391 [livF], BSVBI22_B0645 [livF], BSVBI22_B0946 [livF], BSVBI22_B1166 [livF], BSVBI22_B1187 [livF]) + BSVBI22_B1165 [livG] group (BSVBI22_B1165 [livG], BSVBI22_A1785 [livG], BSVBI22_B0027 [livG], BSVBI22_B0644 [livG], BSVBI22_B0945 [livG], BSVBI22_B1186 [livG]) + BSVBI22_A1786 [livM] group (BSVBI22_A1786 [livM], BSVBI22_B0026 [livM], BSVBI22_B0643 [livM], BSVBI22_B0948 [livM]) + BSVBI22_A1787 [livH] group (BSVBI22_A1787 [livH], BSVBI22_B0025 [livH], BSVBI22_B0389 [livH], BSVBI22_B0642 [livH], BSVBI22_B0947 [livH], BSVBI22_B1164 [livH], BSVBI22_B1184 [livH]) + BSVBI22_A0014 [livK] group (BSVBI22_A0014 [livK], BSVBI22_A1289 [livK], BSVBI22_A1778 [livK], BSVBI22_A1781 [livK], BSVBI22_B0024 [livK], BSVBI22_B0388 [livK], BSVBI22_B0396 [livK], BSVBI22_B0641 [livK], BSVBI22_B0944 [livK], BSVBI22_B1163 [livK], BSVBI22_B1183 [livK]) (relation type not given).
Melibiose/Raffinose/Isomaltotriose is linked to the complex of BSVBI22_A0238 [msmX]/BSVBI22_B0737 [msmX]/BSVBI22_B1173 [msmX] + BSVBI22_B0514 [msmG] + BSVBI22_B0513 [msmF] + BSVBI22_B0511 [msmE] (relation type not given).
Mannitol/D-Sorbitol is linked to BSVBI22_B0303 [malK] group (relation type not given).
D-Methionine is linked to the complex of BSVBI22_B0952 [metN] + BSVBI22_B0953 [metI] + BSVBI22_A2171 [metQ]/BSVBI22_B0951 [metQ] (relation type not given).
Sucrose/Maltose/alpha,alpha-Trehalose is linked to BSVBI22_A0238 [msmX]/BSVBI22_B0737 [msmX]/BSVBI22_B1173 [msmX] (relation type not given).
Oligopeptide is linked to the complex of BSVBI22_B0528 [oppF] + BSVBI22_B0529 [oppC] + BSVBI22_B0530 [oppB] + BSVBI22_B0531 [oppA]/BSVBI22_B0532 [oppA] (relation type not given).
Dipeptide/Heme/5-Aminolevulinate is linked to the complex of BSVBI22_A1576 [dppF] + BSVBI22_A1577 [dppD] + BSVBI22_A1578 [dppC] + BSVBI22_A1579 [dppB] (relation type not given).
alpha,alpha-Trehalose/Maltose is linked to the complex of BSVBI22_B0303 [malK]/BSVBI22_B0516 [malK] + BSVBI22_B0302 [thuG] + BSVBI22_B0301 [thuF] + BSVBI22_B0300 [thuE] (relation type not given).
Nickel(2+) is linked to the complex of nikE + nikD + nikC + nikB + BSVBI22_B0796 [nikA] (relation type not given).
Cellobiose is linked to BSVBI22_A0238 [msmX]/BSVBI22_B0737 [msmX]/BSVBI22_B1173 [msmX] (relation type not given).
alpha-1,5-L-Arabinobiose/alpha-1,5-L-Arabinotriose/alpha-1,5-L-Arabinotetraose is linked to BSVBI22_A0238 [msmX]/BSVBI22_B0737 [msmX]/BSVBI22_B1173 [msmX] (relation type not given).
Chitobiose is linked to BSVBI22_A0238 [msmX]/BSVBI22_B0737 [msmX]/BSVBI22_B1173 [msmX] (relation type not given).
Phospholipid is linked to the complex of BSVBI22_A1016 [mlaF] + BSVBI22_A1015 [mlaE] + BSVBI22_A1017 [mlaD] (relation type not given).
D-Glucose/D-Mannose is linked to the complex of BSVBI22_A0238 [msmX]/BSVBI22_B0737 [msmX]/BSVBI22_B1173 [msmX] + BSVBI22_B0683 [gtsC] + BSVBI22_B0684 [gtsB] + BSVBI22_B0685 [gtsA] (relation type not given).
Adenosine/Inosine/Uridine is linked to the complex of BSVBI22_B0010 [bmpA]/BSVBI22_B0561 [bmpA] + BSVBI22_B0007 [nupC]/BSVBI22_B0562 [nupC] + BSVBI22_B0009 [nupA]/BSVBI22_B0564 [nupA] + BSVBI22_B0008 [nupB]/BSVBI22_B0563 [nupB] (relation type not given).
D-Xylose is linked to the complex of xylG/BSVBI22_B0262 [xylG] + xylH/BSVBI22_B0263 [xylH] + xylF/BSVBI22_B0261 [xylF] (relation type not given).
AI-2/D-Ribose/D-Xylose is linked to the complex of rbsA-1/rbsA-4 + rbsC-1/rbsC-4/rbsC-5 + rbsB-1/rbsB-3 (relation type not given).
Erythritol is linked to the complex of rbsA-3 + rbsC-3 + rbsB-2 (relation type not given).
Xylitol is linked to the complex of rbsA-2 + rbsC-2 + BSVBI22_A1624 [xltC] (relation type not given).
sn-Glycerol 3-phosphate is linked to the complex of ugpC + ugpE + ugpA + ugpB (relation type not given).

Genes:
BSVBI22_A1326: sulfate ABC transporter, sulfate-binding protein, putative [K02048]
BSVBI22_A0107: sulfate ABC transporter, sulfate-binding protein [K02048, K23163]
BSVBI22_A0108: sulfate ABC transporter, permease protein [K02046]
BSVBI22_A1325: sulfate ABC transporter, permease protein, putative [K02046]
cysW-1 (BSVBI22_A0109): sulfate ABC transporter, permease protein [K02047]
cysW-2 (BSVBI22_A1324): sulfate ABC transporter, permease protein [K02047]
BSVBI22_A0110: sulfate ABC transporter, ATP-binding protein, putative [K02045; EC 7.3.2.3]
BSVBI22_B0280: ABC transporter, periplasmic binding protein, putative [K15553]
BSVBI22_B1176: taurine ABC transporter, taurine-binding protein [K15553]
BSVBI22_B0281: ABC transporter, permease protein [K15554]
BSVBI22_B1178: taurine ABC transporter, permease protein [K15554]
BSVBI22_B0282: ABC transporter, ATP binding protein [K15555; EC 7.6.2.14]
BSVBI22_B1177: taurine ABC transporter, ATP-binding protein [K15555; EC 7.6.2.14]
BSVBI22_A0213: ABC transporter, periplasmic substrate-binding protein, putative [K15598]
BSVBI22_A0211: ABC transporter, permease protein [K15599]
modA (BSVBI22_B0088): molybdenum ABC transporter, periplasmic molybdenum-binding protein [K02020]
modB (BSVBI22_B0089): molybdate ABC transporter permease protein [K02018]
modC (BSVBI22_B0090): molybdenum ABC transporter, ATP-binding protein [K02017; EC 7.3.2.5]
BSVBI22_B0692: iron compound ABC transporter, periplasmic iron compound-binding protein, putative [K02012]
BSVBI22_B0712: ABC transporter, periplasmic substrate-binding protein [K02012]
BSVBI22_B0691: iron compound ABC transporter, permease protein, putative [K02011]
BSVBI22_B0711: ABC transporter, permease protein [K02011]
BSVBI22_B0693: iron compound ABC transporter, ATP-binding protein, putative [K02010; EC 7.2.2.7]
BSVBI22_B0710: ABC transporter, ATP-binding protein [K02010; EC 7.2.2.7]
tbpA (BSVBI22_A1753): thiamine transporter substrate binding subunit [K02064]
thiP (BSVBI22_A1754): thiamine transporter membrane protein [K02063]
BSVBI22_A1755: thiamine ABC transporter, ATP-binding protein, putative [K02062; EC 7.6.2.15]
BSVBI22_A1606: spermidine/putrescine ABC transporter, periplasmic spermidine/putrescine-binding protein, putative [K11073]
BSVBI22_A1603: spermidine/putrescine ABC transporter, permease protein, putative [K11074]
BSVBI22_A1604: spermidine/putrescine ABC transporter, permease protein [K11075]
BSVBI22_A1605: spermidine/putrescine ABC transporter, ATP-binding protein [K11076; EC 7.6.2.16]
BSVBI22_B1096: polyamine ABC transporter, permease protein [K11078]
BSVBI22_B1097: polyamine ABC transporter, permease protein, putative [K11079]
BSVBI22_A1573: glycine betaine/L-proline ABC transporter, periplasmic glycine betaine-binding protein, putative [K02002]
BSVBI22_B0730: glycine betaine/L-proline ABC transporter, periplasmic glycine betaine-binding protein, putative [K02002]
BSVBI22_A1574: glycine betaine/L-proline ABC transporter, permease protein, putative [K02001]
BSVBI22_B0731: glycine betaine/L-proline ABC transporter, permease protein, putative [K02001]
BSVBI22_A1575: glycine betaine/L-proline ABC transporter, ATP-binding protein, putative [K02000; EC 7.6.2.9]
BSVBI22_B0732: glycine betaine/L-proline ABC transporter, ATP-binding protein [K02000; EC 7.6.2.9]
BSVBI22_A0225: ABC transporter, periplasmic substrate-binding protein, putative [K05845]
BSVBI22_A0222: ABC transporter, permease protein [K05846]
BSVBI22_A0224: ABC transporter, permease protein [K05846]
BSVBI22_A0223: ABC transporter, ATP-binding protein [K05847; EC 7.6.2.9]
BSVBI22_B0303: sugar ABC transporter, ATP-binding protein [K10111; EC 7.5.2.-]
BSVBI22_B0516: sugar ABC transporter, ATP-binding protein [K10111; EC 7.5.2.-]
BSVBI22_A0238: sugar ABC transporter, ATP-binding protein [K10112; EC 7.5.2.-]
BSVBI22_B0737: sugar ABC transporter, ATP-binding protein, putative [K10112; EC 7.5.2.-]
BSVBI22_B1173: sugar ABC transporter, ATP-binding protein, putative [K10112; EC 7.5.2.-]
BSVBI22_B0511: sugar ABC transporter, periplasmic sugar-binding protein [K10117]
BSVBI22_B0513: sugar ABC transporter, permease protein [K10118]
BSVBI22_B0514: sugar ABC transporter, permease protein [K10119]
BSVBI22_B0300: sugar ABC transporter, periplasmic sugar-binding protein [K10236]
BSVBI22_B0301: sugar ABC transporter, permease protein [K10237]
BSVBI22_B0302: sugar ABC transporter, permease protein [K10238]
BSVBI22_B0928: sugar ABC transporter, periplasmic sugar-binding protein [K10546]
BSVBI22_B0926: sugar ABC transporter, permease protein [K10547]
BSVBI22_B0927: sugar ABC transporter, ATP-binding protein [K10548; EC 7.5.2.-]
BSVBI22_A1017: ABC transporter, periplasmic substrate-binding protein, putative [K02067]
BSVBI22_A1015: toulene ABC transporter, permease protein, putative [K02066]
BSVBI22_A1016: ABC transporter, ATP-binding protein [K02065]
BSVBI22_B0010: Bmp family lipoprotein [K07335]
BSVBI22_B0561: bmp family protein [K07335]
BSVBI22_B0008: ABC transporter, permease protein, putative [K23535]
BSVBI22_B0563: ABC transporter, permease protein [K23535]
BSVBI22_B0007: ABC transporter, permease protein [K23536]
BSVBI22_B0562: ABC transporter, permease protein [K23536]
BSVBI22_B0009: ABC transporter, ATP-binding protein [K23537]
BSVBI22_B0564: ABC transporter, ATP-binding protein [K23537]
BSVBI22_B0685: sugar ABC transporter, periplasmic sugar-binding protein [K17315]
BSVBI22_B0684: sugar ABC transporter, permease protein, putative [K17316]
BSVBI22_B0683: sugar ABC transporter, permease protein, putative [K17317]
rbsB-1 (BSVBI22_A0540): ribose ABC transporter, periplasmic D-ribose-binding protein [K10439]
rbsB-3 (BSVBI22_B0987): ribose ABC transporter, periplasmic D-ribose-binding protein [K10439]
rbsC-1 (BSVBI22_A0539): ribose ABC transporter, permease protein [K10440]
rbsC-4 (BSVBI22_B0984): ribose ABC transporter, permease protein [K10440]
rbsC-5 (BSVBI22_B0985): ribose ABC transporter, permease protein [K10440]
rbsA-1 (BSVBI22_A0538): ribose ABC transporter, ATP-binding protein [K10441; EC 7.5.2.7]
rbsA-4 (BSVBI22_B0986): ribose ABC transporter, ATP-binding protein [K10441; EC 7.5.2.7]
BSVBI22_B0261: sugar ABC transporter, periplasmic sugar-binding protein, putative [K10543]
xylF (BSVBI22_B1140): D-xylose ABC transporter, periplasmic D-xylose-binding protein [K10543]
BSVBI22_B0263: sugar ABC transporter, permease protein [K10544]
xylH (BSVBI22_B1142): D-xylose ABC transporter, permease protein [K10544]
BSVBI22_B0262: sugar ABC transporter, ATP-binding protein, putative [K10545; EC 7.5.2.10]
xylG (BSVBI22_B1141): xylose transporter ATP-binding subunit [K10545; EC 7.5.2.10]
rbsB-2 (BSVBI22_B0850): ribose ABC transporter, periplasmic D-ribose-binding protein [K17202]
rbsC-3 (BSVBI22_B0851): ribose ABC transporter, permease protein [K17203]
rbsA-3 (BSVBI22_B0852): ribose ABC transporter, ATP-binding protein [K17204]
BSVBI22_A1624: LacI family sugar-binding transcriptional regulator [K17205]
rbsC-2 (BSVBI22_A1627): ribose ABC transporter, permease protein [K17206]
rbsA-2 (BSVBI22_A1628): ribose ABC transporter, ATP-binding protein [K17207]
ugpB (BSVBI22_B0648): glycerol-3-phosphate ABC transporter, periplasmic glycerol-3-phosphate-binding protein [K05813]
ugpA (BSVBI22_B0649): glycerol-3-phosphate ABC transporter, permease protein [K05814]
ugpE (BSVBI22_B0650): glycerol-3-phosphate ABC transporter, permease protein [K05815]
ugpC (BSVBI22_B0651): glycerol-3-phosphate transporter ATP-binding subunit [K05816; EC 7.6.2.10]
BSVBI22_A2134: phosphate ABC transporter, phosphate-binding protein [K02040]
pstC (BSVBI22_A2135): phosphate ABC transporter, permease protein [K02037]
BSVBI22_A2136: phosphate ABC transporter, permease protein [K02038]
pstB (BSVBI22_A2137): phosphate ABC transporter, ATP-binding protein [K02036; EC 7.3.2.1]
BSVBI22_A0737: amino acid ABC transporter, periplasmic amino acid-binding protein [K09969]
BSVBI22_B0939: amino acid ABC transporter, periplasmic amino acid-binding protein [K09969]
BSVBI22_A0739: amino acid ABC transporter, permease protein [K09970]
BSVBI22_A0740: amino acid ABC transporter, permease protein [K09971]
BSVBI22_A0741: amino acid ABC transporter, ATP-binding protein [K09972; EC 7.4.2.1]
BSVBI22_A1955: amino acid ABC transporter, ATP-binding protein [K09972; EC 7.4.2.1]
fliY (BSVBI22_B0674): amino acid ABC transporter, periplasmic amino acid-binding protein [K02424]
BSVBI22_B0675: amino acid ABC transporter, permease protein [K10009]
BSVBI22_B0676: amino acid ABC transporter, ATP-binding protein [K10010; EC 7.4.2.1]
BSVBI22_A0014: branched-chain amino acid ABC transporter, perisplasmic amino acid-binding protein, putative [K01999]
BSVBI22_A1289: branched-chain amino acid ABC transporter, periplasmic amino acid-binding protein, putative [K01999]
BSVBI22_A1778: branched-chain amino acid ABC transporter, periplasmic amino acid-binding protein, putative [K01999]
BSVBI22_A1781: branched-chain amino acid ABC transporter, periplasmic amino acid-binding protein, putative [K01999]
BSVBI22_B0024: branched chain amino acid ABC transporter, periplasmic amino acid-binding protein, putative [K01999]
BSVBI22_B0388: branched-chain amino acid ABC transporter, periplasmic amino acid-binding protein, putative [K01999]
BSVBI22_B0396: branched-chain amino acid ABC transporter, periplasmic amino acid-binding protein, putative [K01999]
BSVBI22_B0641: amino acid ABC transporter, periplasmic amino-acid binding protein [K01999]
BSVBI22_B0944: branched-chain amino acid ABC transporter, periplasmic amino acid-binding protein, putative [K01999]
BSVBI22_B1163: branched-chain amino acid ABC transporter, periplasmic amino acid-binding protein, putative [K01999]
BSVBI22_B1183: branched-chain amino acid ABC transporter, periplasmic amino acid-binding protein, putative [K01999]
BSVBI22_A1787: branched-chain amino acid ABC transporter, permease protein [K01997]
BSVBI22_B0025: branched-chain amino acid ABC transporter, permease protein [K01997]
BSVBI22_B0389: branched-chain amino acid ABC transporter, permease protein [K01997]
BSVBI22_B0642: branched-chain amino acid ABC transporter, permease protein [K01997]
BSVBI22_B0947: branched-chain amino acid ABC transporter, permease protein [K01997]
BSVBI22_B1164: branched-chain amino acid ABC transporter, permease protein [K01997]
BSVBI22_B1184: branched-chain amino acid ABC transporter, permease protein [K01997]
BSVBI22_A1786: branched-chain amino acid ABC transporter, permease protein [K01998]
BSVBI22_B0026: branched-chain amino acid ABC transporter, permease protein [K01998]
BSVBI22_B0643: branched-chain amino acid ABC transporter, permease protein [K01998]
BSVBI22_B0948: branched-chain amino acid ABC transporter, permease protein [K01998]
BSVBI22_B1165: branched chain amino acid ABC transporter, ATP-binding/permease protein [K01995]
BSVBI22_A1785: branched-chain amino acid ABC transporter, ATP-binding protein [K01995]
BSVBI22_B0027: branched-chain amino acid ABC transporter, ATP-binding protein [K01995]
BSVBI22_B0644: branched-chain amino acid ABC transporter, ATP-binding protein [K01995]
BSVBI22_B0945: branched-chain amino acid ABC transporter, ATP-binding protein [K01995]
BSVBI22_B1186: branched-chain amino acid ABC transporter, ATP-binding protein [K01995]
BSVBI22_B0028: branched-chain amino acid ABC transporter, ATP-binding protein [K01996]
BSVBI22_B0391: branched-chain amino acid ABC transporter, ATP-binding protein [K01996]
BSVBI22_B0645: branched-chain amino acid ABC transporter, ATP-binding protein [K01996]
BSVBI22_B0946: branched-chain amino acid ABC transporter, ATP-binding protein LivF, putative [K01996]
BSVBI22_B1166: branched-chain amino acid ABC transporter, ATP-binding protein [K01996]
BSVBI22_B1187: branched-chain amino acid ABC transporter, ATP-binding protein [K01996]
BSVBI22_A2171: YaeC family lipoprotein [K02073]
BSVBI22_B0951: YaeC family lipoprotein [K02073]
BSVBI22_B0953: ABC transporter, permease protein [K02072]
BSVBI22_B0952: ABC transporter, ATP-binding protein [K02071]
BSVBI22_B0531: oligopeptide ABC transporter, periplasmic oligopeptide-binding protein [K15580]
BSVBI22_B0532: oligopeptide ABC transporter, periplasmic oligopeptide-binding protein [K15580]
BSVBI22_B0530: oligopeptide ABC transporter, permease protein [K15581]
BSVBI22_B0529: oligopeptide ABC transporter, permease protein [K15582]
BSVBI22_B0528: ABC transporter, ATP-binding protein [K10823]
BSVBI22_A1579: dipeptide ABC transporter, permease protein [K12369]
BSVBI22_A1578: dipeptide ABC transporter, permease protein [K12370]
BSVBI22_A1577: dipeptide ABC transporter, ATP-binding protein, putative [K12371]
BSVBI22_A1576: dipeptide ABC transporter, ATP-binding protein, putative [K12372]
BSVBI22_B0796: nickel ABC transporter, nickel-binding protein, putative [K15584]
nikB (BSVBI22_B0795): nickel transporter permease NikB [K15585]
nikC (BSVBI22_B0794): nickel transporter permease NikC [K15586]
nikD (BSVBI22_B0793): nickel transporter ATP-binding protein NikD [K15587; EC 7.2.2.11]
nikE (BSVBI22_B0792): nickel transporter ATP-binding protein NikE [K10824; EC 7.2.2.11]
BSVBI22_A0009: ABC transporter, periplasmic substrate-binding protein, putative [K13893]
